One subsystem of Path2Models BMID000000140643, a genome-scale metabolic model of Terriglobus saanensis (strain ATCC BAA-1853 / DSM 23119 / SP1PR4): 1 reaction and 1 gene.
The model assigns no subsystems; reactions are grouped by the KEGG pathway of their KEGG reaction, so a group may be only a fragment of its pathway. Arrows are two-way because the pipeline did not curate directions.

1. R07981, EC 1.7.3.3
   2 H2O + 1,3,7-trimethyluric acid + dioxygen <-> CO(2) + hydrogen peroxide + 3,6,8-Trimethylallantoin  (intracellular)
   Genes: AciPR4_3479

Subsystem: Caffeine metabolism